faecalibacterium_taiwanense (brovolia/bacmodel): Glycerophospholipid metabolism
Organism: Faecalibacterium taiwanense
13 reactions and 6 genes.
The model file names no subsystems; reactions are grouped by the subsystem or pathway that their identifiers have in BiGG, VMH, KEGG or MetaCyc, so a group may be only a fragment of its pathway.

- Dihydroxyacetone phosphate + H+ + NADH <=> Glycerol 3-phosphate + NAD+ in the cytosol. Glycerol 3 phosphate dehydrogenase  NAD (EC 1.1.1.8, 1.1.1.94), encoded by DHCEFBOC_00064 or DHCEFBOC_00593.
- Dodecanoyl-ACP (n-C12:0ACP) + Glycerol 3-phosphate => 1-dodecanoyl-sn-glycerol 3-phosphate + Acyl carrier protein in the cytosol. Glycerol-3-phosphate acyltransferase (C12:0) (EC 2.3.1.15), encoded by DHCEFBOC_00238.
- 1-dodecanoyl-sn-glycerol 3-phosphate + Dodecanoyl-ACP (n-C12:0ACP) => Acyl carrier protein + 1,2-didodecanoyl-sn-glycerol 3-phosphate in the cytosol. 1-tetradecanoyl-sn-glycerol 3-phosphate O-acyltransferase (n-C12:0) (EC 2.3.1.51), encoded by DHCEFBOC_01267.
- Glycerol 3-phosphate + Cis-hexadec-9-enoyl-[acyl-carrier protein] (n-C16:1) => 1-hexadec-9-enoyl-sn-glycerol 3-phosphate + Acyl carrier protein in the cytosol. Glycerol-3-phosphate acyltransferase (C16:1) (EC 2.3.1.15), encoded by DHCEFBOC_00238.
- 1-hexadec-9-enoyl-sn-glycerol 3-phosphate + Cis-hexadec-9-enoyl-[acyl-carrier protein] (n-C16:1) => Acyl carrier protein + 1,2-dihexadec-9-enoyl-sn-glycerol 3-phosphate in the cytosol. 1-hexadec-7-enoyl-sn-glycerol 3-phosphate O-acyltransferase (n-C16:1) (EC 2.3.1.51), encoded by DHCEFBOC_01267.
- CDP-1,2-dihexadecanoylglycerol + Glycerol 3-phosphate => CMP + H+ + Phosphatidylglycerophosphate (dihexadecanoyl, n-C16:0) in the cytosol. Phosphatidylglycerol synthase (n-C16:0) (EC 2.7.8.5), no gene assigned.
- H2O + Phosphatidylglycerophosphate (dihexadecanoyl, n-C16:0) => Phosphatidylglycerol (dihexadecanoyl, n-C16:0) + Phosphate in the cytosol. Phosphatidylglycerol phosphate phosphatase (n-C16:0) (EC 3.1.3.27), encoded by DHCEFBOC_00089.
- 2 Phosphatidylglycerol (dihexadecanoyl, n-C16:0) <=> Cardiolipin (tetrahexadecanoyl, n-C16:0) + Glycerol in the cytosol. Cardiolipin synthase (n-C16:0), encoded by DHCEFBOC_00906.
- CDP-1,2-dihexadecanoylglycerol + Phosphatidylglycerol (dihexadecanoyl, n-C16:0) <=> Cardiolipin (tetrahexadecanoyl, n-C16:0) + CMP + H+ in the cytosol. CLS, no gene assigned.
- H2O + 1,2-didodecanoyl-sn-glycerol 3-phosphate => 1-dodecanoyl-sn-glycerol 3-phosphate + Dodecanoate (n-C12:0) + H+ in the periplasm. Phospholipase A2 (phosphatidate, n-C12:0) (periplasm) (EC 3.1.1.4), no gene assigned.
- 1-dodecanoyl-sn-glycerol 3-phosphate + H2O => Dodecanoate (n-C12:0) + Glycerol 3-phosphate + H+ in the periplasm. Lysophospholipase L1 (2-acylglycerophosphotidate, n-C12:0) (periplasm) (EC 3.1.1.5), no gene assigned.
- H2O + 1,2-dihexadec-9-enoyl-sn-glycerol 3-phosphate => 1-hexadec-9-enoyl-sn-glycerol 3-phosphate + H+ + Hexadecenoate (n-C16:1) in the periplasm. Phospholipase A2 (phosphatidate, n-C16:1) (periplasm), no gene assigned.
- 1-hexadec-9-enoyl-sn-glycerol 3-phosphate + H2O => Glycerol 3-phosphate + H+ + Hexadecenoate (n-C16:1) in the periplasm. Lysophospholipase L1 (2-acylglycerophosphotidate, n-C16:1) (periplasm), no gene assigned.